One subsystem of AGORA2 Bifidobacterium pseudocatenulatum DSM 20438, a genome-scale metabolic model of Bifidobacterium pseudocatenulatum DSM 20438, version 2.01: 9 reactions and 10 genes.

- N-acetyl-D-glucosamine 6-phosphate(2-) + H2O => Acetate + D-Glucosamine 6-phosphate in the cytosol. N-Acetylglucosamine-6-Phosphate Deacetylase (EC 3.5.1.25), encoded by 547043.6.peg.1723. Rhea 22939; KEGG R02059; MetaNetX MNXR95528.
- D-Glucosamine 6-phosphate + H2O => D-Fructose 6-phosphate + Ammonium in the cytosol. Glucosamine-6-Phosphate Deaminase (EC 3.5.99.6), encoded by 547043.6.peg.1724. Rhea 12175; KEGG R00765; MetaNetX MNXR99905.
- D-Fructose 6-phosphate + L-glutamine => D-Glucosamine 6-phosphate + L-glutamate in the cytosol. Glutamine-Fructose-6-Phosphate Transaminase (EC 2.6.1.16), encoded by 547043.6.peg.115. MetaNetX MNXR100107.
- N,N-diacetylchitobiose + H2O <=> 2 N-acetyl-D-glucosamine in the cytosol. Hexosaminidase (EC 3.2.1.52), encoded by 547043.6.peg.1001. MetaNetX MNXR5635.
- N-acetyl-D-glucosamine <=> N-acetyl-D-mannosamine in the cytosol. N-Acetylglucosamine 2-Epimerase (EC 5.1.3.8), encoded by 547043.6.peg.631. KEGG R01207; MetaNetX MNXR95247.
- N-Acetyl-D-glucosamine 1-phosphate + H+ + UTP => Diphosphate + UDP-N-acetyl-alpha-D-glucosamine(2-) in the cytosol. UDP-N-Acetylglucosamine Diphosphorylase (EC 2.7.7.23), encoded by 547043.6.peg.1169. MetaNetX MNXR105033.
- UDP-N-acetyl-alpha-D-glucosamine(2-) <=> UDP-N-acetyl-D-galactosamine(2-) in the cytosol. UDP-N-Acetylglucosamine 4-Epimerase (EC 5.1.3.7), encoded by 547043.6.peg.207 and 547043.6.peg.209. MetaNetX MNXR55978.
- Phosphoenolpyruvate + UDP-N-acetyl-alpha-D-glucosamine(2-) <=> phosphate + UDP-N-acetyl-3-O-(1-carboxyvinyl)-D-glucosamine in the cytosol. UDP-N-acetylglucosamine 1-carboxyvinyltransferase (EC 2.5.1.7), encoded by 547043.6.peg.439. MetaNetX MNXR55980.
- UDP-D-galactose(2-) => UDP-D-galacto-1,4-furanose in the cytosol. UDPgalactopyranose mutase (EC 5.4.99.9), encoded by 547043.6.peg.466. MetaNetX MNXR55999.

Subsystem: Aminosugar metabolism